AGORA2 Lactococcus garvieae Tac2: Glycerophospholipid metabolism (part 2 of 2)
Organism: Lactococcus garvieae Tac2
165 reactions and 51 genes.
Reactions are grouped by the subsystem they have in other AGORA2 strains.

- CDP-1,2-diisopentadecanoylglycerol (13-methyl-tetradecanoyl, iso-C15) + Glycerol 3-phosphate → CMP + H+ + Phosphatidylglycerophosphate (13-methyltetradecanoyl, iso-C15) in the cytoplasm. isopentadecanoyl-CDPdiacylglycerolsn-glycerol-3-phosphate 3-phosphatidyltransferase (EC 2.7.8.5), encoded by pgsA or C268_RS0103390.
- Glycerol 3-phosphate + H+ + fa6coa,Iso-C16:0 CoA Isohexadecanoyl-CoA → 1-isohexadecanoyl-sn-glycerol 3-phosphate (14-methyl-pentadecanoyl, iso-C16) + CoA in the cytoplasm. isohexadecanoyl-glycerol-3-phosphate O-acyltransferase (EC 2.3.1.15), encoded by plsY or (C268_RS0105865 and C268_RS0110875).
- 1-isohexadecanoyl-sn-glycerol 3-phosphate (14-methyl-pentadecanoyl, iso-C16) + fa6coa,Iso-C16:0 CoA Isohexadecanoyl-CoA → CoA + H+ + 1,2-diisohexadecanoyl-sn-glycerol 3-phosphate (14-methyl-pentadecanoyl, iso-C16) in the cytoplasm. isohexadecanoyl-1-acylglycerol-3-phosphate O-acyltransferase (EC 2.3.1.51), encoded by C268_RS0101985 or WP_003133617.1.
- CTP + H+ + 1,2-diisohexadecanoyl-sn-glycerol 3-phosphate (14-methyl-pentadecanoyl, iso-C16) → CDP-1,2-diisohexadecanoylglycerol (14-methyl-pentadecanoyl, iso-C16) + Diphosphate in the cytoplasm. isohexadecanoyl-phosphatidate cytidylyltransferase (EC 2.7.7.41), encoded by I6G86_RS02690 or C268_RS0105820.
- CDP-1,2-diisohexadecanoylglycerol (14-methyl-pentadecanoyl, iso-C16) + Glycerol 3-phosphate → CMP + H+ + Phosphatidylglycerophosphate (14-methylpentadecanoyl, iso-C16) in the cytoplasm. isohexadecanoyl-CDPdiacylglycerolsn-glycerol-3-phosphate 3-phosphatidyltransferase (EC 2.7.8.5), encoded by C268_RS0103390 or pgsA.
- Glycerol 3-phosphate + fa11coa, Iso-C17:0 CoA Isoheptadecanoyl-CoA → 1-isoheptadecanoyl-sn-glycerol 3-phosphate (15-methyl-hexadecanoyl, iso-C17) + CoA in the cytoplasm. isoheptadecanoyl-glycerol-3-phosphate O-acyltransferase (EC 2.3.1.15), encoded by plsY or (C268_RS0110875 and C268_RS0105865).
- 1-isoheptadecanoyl-sn-glycerol 3-phosphate (15-methyl-hexadecanoyl, iso-C17) + fa11coa, Iso-C17:0 CoA Isoheptadecanoyl-CoA → CoA + 1,2-diisoheptadecanoyl-sn-glycerol 3-phosphate (15-methyl-hexadecanoyl, iso-C17) in the cytoplasm. isoheptadecanoyl-1-acylglycerol-3-phosphate O-acyltransferase (EC 2.3.1.51), encoded by WP_003133617.1 or C268_RS0101985.
- CTP + H+ + 1,2-diisoheptadecanoyl-sn-glycerol 3-phosphate (15-methyl-hexadecanoyl, iso-C17) → CDP-1,2-diisoheptadecanoylglycerol (15-methyl-hexadecanoyl, iso-C17) + Diphosphate in the cytoplasm. isoheptadecanoyl-phosphatidate cytidylyltransferase (EC 2.7.7.41), encoded by I6G86_RS02690 or C268_RS0105820.
- CDP-1,2-diisoheptadecanoylglycerol (15-methyl-hexadecanoyl, iso-C17) + Glycerol 3-phosphate → CMP + H+ + Phosphatidylglycerophosphate (15-methyl-hexadecanoyl, iso-C17) in the cytoplasm. isoheptadecanoyl-CDPdiacylglycerolsn-glycerol-3-phosphate 3-phosphatidyltransferase (EC 2.7.8.5), encoded by pgsA or C268_RS0103390.
- H2O + Phosphatidylglycerophosphate (15-methyl-hexadecanoyl, iso-C17) → Phosphatidylglycerol (15-methyl-hexadecanoyl, iso-C17) + phosphate in the cytoplasm. isoheptadecanoyl-Phosphatidylglycerophosphate phosphohydrolase (EC 3.1.3.27), no gene assigned.
- CDP-1,2-diisoheptadecanoylglycerol (15-methyl-hexadecanoyl, iso-C17) + L-serine → CMP + H+ + Phosphatidylserine (15-methyl-hexadecanoyl, iso-C17) in the cytoplasm. isoheptadecanoyl-CDPdiacylglycerol-serine O-phosphatidyltransferase (EC 2.7.8.8), no gene assigned.
- H+ + Phosphatidylserine (15-methyl-hexadecanoyl, iso-C17) → CO2 + Phosphatidylethanolamine (15-methyl-hexadecanoyl, iso-C17) in the cytoplasm. isoheptadecanoyl-phosphatidylserine decarboxylase (EC 4.1.1.65), no gene assigned.
- CTP + Glycerol 3-phosphate + H+ → CDPglycerol + Diphosphate in the cytoplasm. glycerol-3-phosphate cytidylyltransferase (EC 2.7.7.39), encoded by C268_RS0100140 or WP_003133708.1 or WP_004256313.1 or C268_RS0101650.
- Glycerol 3-phosphate + NAD+ ⇌ Dihydroxyacetone phosphate + H+ + NADH in the cytoplasm. Glycerol-3-Phosphate Dehydrogenase (NAD) (EC 1.1.1.94), encoded by C268_RS0104520 or C268_RS0104520.
- Dihydroxyacetone phosphate + H2O → glycerone + phosphate in the cytoplasm. Alkaline Phosphatase (EC 3.1.3.1), encoded by WP_017371203.1.
- Glycerol 3-phosphate + NADP+ → Dihydroxyacetone phosphate + H+ + NADPH in the cytoplasm. glycerol-3-phosphate dehydrogenase (NADP) (EC 1.1.1.94), encoded by C268_RS0104520 or C268_RS0104520.
- Glycerol 3-phosphate + Ubiquinone-8 → Dihydroxyacetone phosphate + Ubiquinol-8 in the cytoplasm. glycerol-3-phosphate dehydrogenase (ubiquinone-8) (EC 1.1.99.5), encoded by WP_004258393.1.
- Glycerol 3-phosphate + Menaquinone 8 → Dihydroxyacetone phosphate + Menaquinol 8 in the cytoplasm. glycerol-3-phosphate dehydrogenase (menaquinone-8) (EC 1.1.99.5), encoded by C268_RS0106535.
- 2-Demethylmenaquinone 8 + Glycerol 3-phosphate → 2-Demethylmenaquinol 8 + Dihydroxyacetone phosphate in the cytoplasm. glycerol-3-phosphate dehydrogenase (demethylmenaquinone-8) (EC 1.1.99.5), encoded by C268_RS0106535.
- FAD + Glycerol 3-phosphate → Dihydroxyacetone phosphate + FADH2 in the cytoplasm. glycerol 3 phosphate dehydrogenase FAD (EC 1.1.5.3), encoded by C268_RS0106535 or WP_004258393.1.
- Glycerol 3-phosphate + O2 → Dihydroxyacetone phosphate + Hydrogen peroxide in the cytoplasm. glycerol 3 phosphate oxidase (EC 1.1.3.21), encoded by glpO.
- Glycerophosphodiester + H2O ⇌ Glycerol 3-phosphate + H+ + alcohol in the cytoplasm. Glycerophosphodiester glycerophosphohydrolase, encoded by WP_003133592.1.
- CDP-1,2-dioctadecanoylglycerol + L-serine → CMP + H+ + phosphatidylserine (dioctadecanoyl, n-C18:0) in the cytoplasm. Phosphatidylserine syntase (n-C18:0) (EC 2.7.8.8), no gene assigned.
- H+ + phosphatidylserine (dioctadecanoyl, n-C18:0) → CO2 + phosphatidylethanolamine (dioctadecanoyl, n-C18:0) in the cytoplasm. Phosphatidylserine decarboxylase (n-C18:0) (EC 4.1.1.65), no gene assigned.
- N-Acyl-L-amino acid + H2O ⇌ R total + H+ + L-2-Amino acid in the cytoplasm. N-Acyl-L-amino-acid amidohydrolase, encoded by WP_004257754.1.
- Acetyl-CoA + H2O + 2,3,4,5-Tetrahydrodipicolinate ⇌ N Acetyl L 2 amino 6 oxopimelate + CoA in the cytoplasm. apolipoprotein N acyl transferase (EC 2.3.1.-), encoded by 1229518.3.1554.peg.
- CTP + D-Fructose 6-phosphate ⇌ CDP + D-Fructose 1,6-bisphosphate + H+ in the cytoplasm. CTP:D-fructose-6-phosphate 1-phosphotransferase, encoded by C268_RS0102590 or C268_RS0109115.
- 1,2-Diacyl-sn-glycerol (didodecanoyl, n-C12:0) + ATP → ADP + H+ + 1,2-didodecanoyl-sn-glycerol 3-phosphate in the cytoplasm. diacylglycerol kinase (n-C12:0) (EC 2.7.1.107), encoded by WP_004257970.1 or WP_004257867.1 or C268_RS0106470 or WP_017370723.1.
- 1,2-Diacyl-sn-glycerol (ditetradecanoyl, n-C14:0) + ATP → ADP + H+ + 1,2-ditetradecanoyl-sn-glycerol 3-phosphate in the cytoplasm. diacylglycerol kinase (n-C14:0) (EC 2.7.1.107), encoded by WP_017370723.1 or C268_RS0106470 or WP_004257867.1 or WP_004257970.1.
- 1,2-Diacyl-sn-glycerol (ditetradec-7-enoyl, n-C14:1) + ATP → ADP + H+ + 1,2-ditetradec-7-enoyl-sn-glycerol 3-phosphate in the cytoplasm. diacylglycerol kinase (n-C14:1) (EC 2.7.1.107), encoded by WP_017370723.1 or C268_RS0106470 or WP_004257867.1 or WP_004257970.1.
- 1,2-Diacyl-sn-glycerol (dihexadecanoyl, n-C16:0) + ATP → ADP + H+ + 1,2-dihexadecanoyl-sn-glycerol 3-phosphate in the cytoplasm. diacylglycerol kinase (n-C16:0) (EC 2.7.1.107), encoded by WP_004257970.1 or WP_004257867.1 or C268_RS0106470 or WP_017370723.1.
- 1,2-Diacyl-sn-glycerol (dihexadec-9-enoyl, n-C16:1) + ATP → ADP + H+ + 1,2-dihexadec-9-enoyl-sn-glycerol 3-phosphate in the cytoplasm. diacylglycerol kinase (n-C16:1) (EC 2.7.1.107), encoded by C268_RS0106470 or WP_017370723.1 or WP_004257970.1 or WP_004257867.1.
- 1,2-Diacyl-sn-glycerol (dioctadecanoyl, n-C18:0) + ATP → ADP + H+ + 1,2-dioctadecanoyl-sn-glycerol 3-phosphate in the cytoplasm. diacylglycerol kinase (n-C18:0) (EC 2.7.1.107), encoded by WP_017370723.1 or C268_RS0106470 or WP_004257867.1 or WP_004257970.1.
- 1,2-Diacyl-sn-glycerol (dioctadec-11-enoyl, n-C18:1) + ATP → ADP + H+ + 1,2-dioctadec-11-enoyl-sn-glycerol 3-phosphate in the cytoplasm. diacylglycerol kinase (n-C18:1) (EC 2.7.1.107), encoded by C268_RS0106470 or WP_017370723.1 or WP_004257970.1 or WP_004257867.1.
- (2-Aminoethyl)phosphonate + CTP + H+ → CMP-2-aminoethylphosphonate + Diphosphate in the cytoplasm. Ethanolamine-Phosphate Cytidylyltransferase (EC 2.7.7.14), encoded by C268_RS0100465 or C268_RS0108670.
- Glycerol 1,2-cyclic phosphate + H2O ⇌ DL-Glyceryl 1-phosphate in the cytoplasm. Glycerol 1,2-cyclic phosphate 2-glycerophosphohydrolase, encoded by WP_003133592.1.
- sn-Glycero-3-phosphocholine + H2O → Choline + Glycerol 3-phosphate + H+ in the cytoplasm. Glycerophosphodiester Phosphodiesterase (Glycerophosphocholine) (EC 3.1.4.2, 3.1.4.46), encoded by C268_RS0107605 or WP_017370937.1 or C268_RS0109635 or WP_003133592.1.
- Choline + NADP+ ⇌ betaine aldehyde + H+ + NADPH in the cytoplasm. Choline dehydrogenase (NADP), encoded by WP_003133355.1 or C268_RS0106665 or C268_RS0109330 or WP_003133786.1.
- ATP + Choline → ADP + choline phosphate(1-) + H+ in the cytoplasm. Choline Kinase (EC 2.7.1.32), encoded by WP_003133908.1 or C268_RS0100915.
- 1,2-Dianteisoheptadecanoyl-sn-glycerol + ATP → ADP + H+ + 1,2-dianteisoheptadecanoyl-sn-glycerol 3-phosphate (14-methyl-hexadecanoyl, anteiso-C17) in the cytoplasm. anteisoheptadecanoyl-Diacylglycerol kinase (EC 2.7.1.107), encoded by C268_RS0106470 or WP_017370723.1 or WP_004257970.1 or WP_004257867.1.
- 1,2-Dianteisopentadecanoyl-sn-glycerol + ATP → ADP + H+ + 1,2-dianteisopentadecanoyl-sn-glycerol 3-phosphate (12-methyl-tetradecanoyl, anteiso-C15) in the cytoplasm. anteisopentadecanoyl-Diacylglycerol kinase (EC 2.7.1.107), encoded by C268_RS0106470 or WP_017370723.1 or WP_004257970.1 or WP_004257867.1.
- 1,2-Diisoheptadecanoyl-sn-glycerol + ATP → ADP + H+ + 1,2-diisoheptadecanoyl-sn-glycerol 3-phosphate (15-methyl-hexadecanoyl, iso-C17) in the cytoplasm. isoheptadecanoyl-Diacylglycerol kinase (EC 2.7.1.107), encoded by WP_004257867.1 or WP_004257970.1 or WP_017370723.1 or C268_RS0106470.
- 1,2-Diisohexadecanoyl-sn-glycerol + ATP → ADP + H+ + 1,2-diisohexadecanoyl-sn-glycerol 3-phosphate (14-methyl-pentadecanoyl, iso-C16) in the cytoplasm. isohexadecanoyl-Diacylglycerol kinase (EC 2.7.1.107), encoded by C268_RS0106470 or WP_017370723.1 or WP_004257970.1 or WP_004257867.1.
- 1,2-Diisopentadecanoyl-sn-glycerol + ATP → ADP + H+ + 1,2-diisopentadecanoyl-sn-glycerol 3-phosphate (13-methyl-tetradecanoyl, iso-C15) in the cytoplasm. isopentadecanoyl-Diacylglycerol kinase (EC 2.7.1.107), encoded by WP_004257867.1 or WP_004257970.1 or WP_017370723.1 or C268_RS0106470.
- 1,2-Diisotetradecanoyl-sn-glycerol + ATP → ADP + H+ + 1,2-diisotetradecanoyl-sn-glycerol 3-phosphate (12-methyl-tridecanoyl, iso-C14) in the cytoplasm. isotetradecanoyl-Diacylglycerol kinase (EC 2.7.1.107), encoded by WP_004257867.1 or WP_004257970.1 or WP_017370723.1 or C268_RS0106470.
- 2-Acyl-Sn-Glycero-3-Phosphocholine ⇌ lysophosphatidylcholine in the cytoplasm. Lysolecithin 2,3-acylmutase, encoded by WP_003133947.1 or C268_RS0104240.
- 1-Acyl-sn-glycero-3-phosphoethanolamine (n-C12:0) + H2O → laurate + sn-Glycero-3-phosphoethanolamine + H+ in the cytoplasm. Lysophospholipase L1 (2-acylglycerophosphoethanolamine, n-C12:0) (EC 3.1.1.5), encoded by C268_RS0101240.
- sn-Glycero-3-phosphoethanolamine + H2O → Ethanolamine + Glycerol 3-phosphate + H+ in the cytoplasm. Glycerophosphodiester phosphodiesterase (Glycerophosphoethanolamine) (EC 3.1.4.46), encoded by C268_RS0107605 or C268_RS0109635 or WP_017370937.1 or WP_003133592.1.
- 1-Acyl-sn-glycero-3-phosphoethanolamine (n-C14:0) + H2O → sn-Glycero-3-phosphoethanolamine + H+ + tetradecanoate (n-C14:0) in the cytoplasm. Lysophospholipase L1 (2-acylglycerophosphoethanolamine, n-C14:0) (EC 3.1.1.5), encoded by C268_RS0101240.
- 1-Acyl-sn-glycero-3-phosphoethanolamine (n-C14:1) + H2O → sn-Glycero-3-phosphoethanolamine + H+ + tetradecenoate (n-C14:1) in the cytoplasm. Lysophospholipase L1 (2-acylglycerophosphoethanolamine, n-C14:1) (EC 3.1.1.5), encoded by C268_RS0101240.
- 1-Acyl-sn-glycero-3-phosphoethanolamine (n-C16:0) + H2O → sn-Glycero-3-phosphoethanolamine + H+ + Hexadecanoate (n-C16:0) in the cytoplasm. Lysophospholipase L1 (2-acylglycerophosphoethanolamine, n-C16:0) (EC 3.1.1.5), encoded by C268_RS0101240.
- 1-Acyl-sn-glycero-3-phosphoethanolamine (n-C16:1) + H2O → sn-Glycero-3-phosphoethanolamine + H+ + Hexadecenoate (n-C16:1) in the cytoplasm. Lysophospholipase L1 (2-acylglycerophosphoethanolamine, n-C16:1) (EC 3.1.1.5), encoded by C268_RS0101240.
- 1-Acyl-sn-glycero-3-phosphoethanolamine (n-C18:0) + H2O → sn-Glycero-3-phosphoethanolamine + H+ + octadecanoate (n-C18:0) in the cytoplasm. Lysophospholipase L1 (2-acylglycerophosphoethanolamine, n-C18:0) (EC 3.1.1.5), encoded by C268_RS0101240.
- 1-Acyl-sn-glycero-3-phosphoethanolamine (n-C18:1) + H2O → sn-Glycero-3-phosphoethanolamine + H+ + octadecenoate (n-C18:1) in the cytoplasm. Lysophospholipase L1 (2-acylglycerophosphoethanolamine, n-C18:1) (EC 3.1.1.5), encoded by C268_RS0101240.
- 1-Acyl-sn-glycero-3-phosphoglycerol (n-C12:0) + H2O → laurate + Glycerophosphoglycerol + H+ in the cytoplasm. Lysophospholipase L1 (2-acylglycerophosphoglycerol, n-C12:0) (EC 3.1.1.5), encoded by C268_RS0101240.
- Glycerophosphoglycerol + H2O → Glycerol 3-phosphate + Glycerol + H+ in the cytoplasm. Glycerophosphodiester phosphodiesterase (Glycerophosphoglycerol) (EC 3.1.4.46), encoded by C268_RS0107605 or WP_017370937.1 or C268_RS0109635.
- 1-Acyl-sn-glycero-3-phosphoglycerol (n-C14:0) + H2O → Glycerophosphoglycerol + H+ + tetradecanoate (n-C14:0) in the cytoplasm. Lysophospholipase L1 (2-acylglycerophosphoglycerol, n-C14:0) (EC 3.1.1.5), encoded by C268_RS0101240.
- 1-Acyl-sn-glycero-3-phosphoglycerol (n-C14:1) + H2O → Glycerophosphoglycerol + H+ + tetradecenoate (n-C14:1) in the cytoplasm. Lysophospholipase L1 (2-acylglycerophosphoglycerol, n-C14:1) (EC 3.1.1.5), encoded by C268_RS0101240.
- 1-Acyl-sn-glycero-3-phosphoglycerol (n-C16:0) + H2O → Glycerophosphoglycerol + H+ + Hexadecanoate (n-C16:0) in the cytoplasm. Lysophospholipase L1 (2-acylglycerophosphoglycerol, n-C16:0) (EC 3.1.1.5), encoded by C268_RS0101240.
- 1-Acyl-sn-glycero-3-phosphoglycerol (n-C16:1) + H2O → Glycerophosphoglycerol + H+ + Hexadecenoate (n-C16:1) in the cytoplasm. Lysophospholipase L1 (2-acylglycerophosphoglycerol, n-C16:1) (EC 3.1.1.5), encoded by C268_RS0101240.
- 1-Acyl-sn-glycero-3-phosphoglycerol (n-C18:0) + H2O → Glycerophosphoglycerol + H+ + octadecanoate (n-C18:0) in the cytoplasm. Lysophospholipase L1 (2-acylglycerophosphoglycerol, n-C18:0) (EC 3.1.1.5), encoded by C268_RS0101240.
- 1-Acyl-sn-glycero-3-phosphoglycerol (n-C18:1) + H2O → Glycerophosphoglycerol + H+ + octadecenoate (n-C18:1) in the cytoplasm. Lysophospholipase L1 (2-acylglycerophosphoglycerol, n-C18:1) (EC 3.1.1.5), encoded by C268_RS0101240.
- 2-dodecanoyl-sn-glycerol 3-phosphate + H2O → laurate + Glycerol 3-phosphate + 2 H+ in the cytoplasm. Lysophospholipase L2 (2-acylglycerophosphotidate, n-C12:0) (EC 3.1.1.5), encoded by C268_RS0101240.
- 2-tetradecanoyl-sn-glycerol 3-phosphate + H2O → Glycerol 3-phosphate + 2 H+ + tetradecanoate (n-C14:0) in the cytoplasm. Lysophospholipase L2 (2-acylglycerophosphotidate, n-C14:0) (EC 3.1.1.5), encoded by C268_RS0101240.
- 2-tetradec-7-enoyl-sn-glycerol 3-phosphate + H2O → Glycerol 3-phosphate + 2 H+ + tetradecenoate (n-C14:1) in the cytoplasm. Lysophospholipase L2 (2-acylglycerophosphotidate, n-C14:1) (EC 3.1.1.5), encoded by C268_RS0101240.
- 2-hexadecanoyl-sn-glycerol 3-phosphate + H2O → Glycerol 3-phosphate + 2 H+ + Hexadecanoate (n-C16:0) in the cytoplasm. Lysophospholipase L2 (2-acylglycerophosphotidate, n-C16:0) (EC 3.1.1.5), encoded by C268_RS0101240.
- 2-hexadec-9-enoyl-sn-glycerol 3-phosphate + H2O → Glycerol 3-phosphate + 2 H+ + Hexadecenoate (n-C16:1) in the cytoplasm. Lysophospholipase L2 (2-acylglycerophosphotidate, n-C16:1) (EC 3.1.1.5), encoded by C268_RS0101240.
- 2-octadecanoyl-sn-glycerol 3-phosphate + H2O → Glycerol 3-phosphate + 2 H+ + octadecanoate (n-C18:0) in the cytoplasm. Lysophospholipase L2 (2-acylglycerophosphotidate, n-C18:0) (EC 3.1.1.5), encoded by C268_RS0101240.
- 2-octadec-11-enoyl-sn-glycerol 3-phosphate + H2O → Glycerol 3-phosphate + 2 H+ + octadecenoate (n-C18:1) in the cytoplasm. Lysophospholipase L2 (2-acylglycerophosphotidate, n-C18:1) (EC 3.1.1.5), encoded by C268_RS0101240.
- 2-Acyl-sn-glycero-3-phosphoethanolamine (n-C12:0) + H2O → laurate + sn-Glycero-3-phosphoethanolamine + H+ in the cytoplasm. Lysophospholipase L2 (2-acylglycerophosphoethanolamine, n-C12:0) (EC 3.1.1.5), encoded by C268_RS0101240.
- 2-Acyl-sn-glycero-3-phosphoethanolamine (n-C14:0) + H2O → sn-Glycero-3-phosphoethanolamine + H+ + tetradecanoate (n-C14:0) in the cytoplasm. Lysophospholipase L2 (2-acylglycerophosphoethanolamine, n-C14:0) (EC 3.1.1.5), encoded by C268_RS0101240.
- 2-Acyl-sn-glycero-3-phosphoethanolamine (n-C14:1) + H2O → sn-Glycero-3-phosphoethanolamine + H+ + tetradecenoate (n-C14:1) in the cytoplasm. Lysophospholipase L2 (2-acylglycerophosphoethanolamine, n-C14:1) (EC 3.1.1.5), encoded by C268_RS0101240.
- 2-Acyl-sn-glycero-3-phosphoethanolamine (n-C16:0) + H2O → sn-Glycero-3-phosphoethanolamine + H+ + Hexadecanoate (n-C16:0) in the cytoplasm. Lysophospholipase L2 (2-acylglycerophosphoethanolamine, n-C16:0) (EC 3.1.1.5), encoded by C268_RS0101240.
- 2-Acyl-sn-glycero-3-phosphoethanolamine (n-C16:1) + H2O → sn-Glycero-3-phosphoethanolamine + H+ + Hexadecenoate (n-C16:1) in the cytoplasm. Lysophospholipase L2 (2-acylglycerophosphoethanolamine, n-C16:1) (EC 3.1.1.5), encoded by C268_RS0101240.
- 2-Acyl-sn-glycero-3-phosphoethanolamine (n-C18:0) + H2O → sn-Glycero-3-phosphoethanolamine + H+ + octadecanoate (n-C18:0) in the cytoplasm. Lysophospholipase L2 (2-acylglycerophosphoethanolamine, n-C18:0) (EC 3.1.1.5), encoded by C268_RS0101240.
- 2-Acyl-sn-glycero-3-phosphoethanolamine (n-C18:1) + H2O → sn-Glycero-3-phosphoethanolamine + H+ + octadecenoate (n-C18:1) in the cytoplasm. Lysophospholipase L2 (2-acylglycerophosphoethanolamine, n-C18:1) (EC 3.1.1.5), encoded by C268_RS0101240.
- 2-Acyl-sn-glycero-3-phosphoglycerol (n-C12:0) + H2O → laurate + Glycerophosphoglycerol + H+ in the cytoplasm. Lysophospholipase L2 (2-acylglycerophosphoglycerol, n-C12:0) (EC 3.1.1.5), encoded by C268_RS0101240.
- 2-Acyl-sn-glycero-3-phosphoglycerol (n-C14:0) + H2O → Glycerophosphoglycerol + H+ + tetradecanoate (n-C14:0) in the cytoplasm. Lysophospholipase L2 (2-acylglycerophosphoglycerol, n-C14:0) (EC 3.1.1.5), encoded by C268_RS0101240.
- 2-Acyl-sn-glycero-3-phosphoglycerol (n-C14:1) + H2O → Glycerophosphoglycerol + H+ + tetradecenoate (n-C14:1) in the cytoplasm. Lysophospholipase L2 (2-acylglycerophosphoglycerol, n-C14:1) (EC 3.1.1.5), encoded by C268_RS0101240.
- 2-Acyl-sn-glycero-3-phosphoglycerol (n-C16:0) + H2O → Glycerophosphoglycerol + H+ + Hexadecanoate (n-C16:0) in the cytoplasm. Lysophospholipase L2 (2-acylglycerophosphoglycerol, n-C16:0) (EC 3.1.1.5), encoded by C268_RS0101240.
- 2-Acyl-sn-glycero-3-phosphoglycerol (n-C16:1) + H2O → Glycerophosphoglycerol + H+ + Hexadecenoate (n-C16:1) in the cytoplasm. Lysophospholipase L2 (2-acylglycerophosphoglycerol, n-C16:1) (EC 3.1.1.5), encoded by C268_RS0101240.
- 2-Acyl-sn-glycero-3-phosphoglycerol (n-C18:0) + H2O → Glycerophosphoglycerol + H+ + octadecanoate (n-C18:0) in the cytoplasm. Lysophospholipase L2 (2-acylglycerophosphoglycerol, n-C18:0) (EC 3.1.1.5), encoded by C268_RS0101240.
- 2-Acyl-sn-glycero-3-phosphoglycerol (n-C18:1) + H2O → Glycerophosphoglycerol + H+ + octadecenoate (n-C18:1) in the cytoplasm. Lysophospholipase L2 (2-acylglycerophosphoglycerol, n-C18:1) (EC 3.1.1.5), encoded by C268_RS0101240.
- CTP + O-phosphonatoethanaminium(1-) + H+ → CDP-ethanolamine(1-) + Diphosphate in the cytoplasm. Phosphoethanolamine Cytidyltransferase (EC 2.7.7.14), encoded by C268_RS0100465 or C268_RS0108670.
- 1-alkyl 2-acylglycerol + CDP-ethanolamine(1-) + H+ → 1-alkyl 2-acylglycerol 3-phosphoethanolamine + CMP + H2O in the cytoplasm. Alkyl Acylglycerol Phosphoethanolamine Transferase, encoded by C268_RS0110025 or mraY.